One subsystem of AGORA2 Streptococcus agalactiae CCUG 17336, a genome-scale metabolic model of Streptococcus agalactiae CCUG 17336, version 2.01: 70 reactions and 49 genes.

1. 2,3-Cyclic UMP 3-nucleotidohydrolase, EC 3.1.4.16
   2,3-cyclic UMP(1-) + Water => 3-UMP(2-) + proton  (cytosol)
   Genes: SAG0050_RS120275 or WP_000033913.1

2. 2,3-Cyclic CMP 3-nucleotidohydrolase, EC 3.1.4.16
   2,3-Cyclic CMP + Water => 3-cmp + proton  (cytosol)
   Genes: SAG0050_RS120275 or WP_000033913.1

3. 2,3-Cyclic AMP 3-nucleotidohydrolase, EC 3.1.4.16
   2,3-Cyclic AMP + Water => 3-AMP(2-) + proton  (cytosol)
   Genes: SAG0050_RS120275 or WP_000033913.1

4. 2,3-Cyclic GMP 3-nucleotidohydrolase, EC 3.1.4.16
   2,3-Cyclic GMP + Water => 3-GMP + proton  (cytosol)
   Genes: WP_000033913.1 or SAG0050_RS120275

5. Adenylate Kinase, EC 2.7.4.3
   AMP + ATP <=> 2 ADP  (cytosol)
   Genes: 1105253.3.783_17.peg

6. Adentylate Kinase (GTP), EC 2.7.4.10, 2.7.4.4
   AMP + GTP <=> ADP + GDP  (cytosol)
   Genes: 1105253.3.783_17.peg

7. Adenylate Cyclase, EC 4.6.1.1
   ATP => 3,5-cyclic AMP(1-) + Diphosphate  (cytosol)
   Genes: (SAG0050_RS112185 or WP_000149079.1) or (SAG0050_RS112185 or WP_000149079.1)

8. ADPribose Diphosphatase, EC 3.6.1.13
   ADPribose + Water => AMP + 2 proton + alpha-D-Ribose 5-phosphate  (cytosol)
   Genes: QOR44_RS07540 [WP_000344991.1] or SAG0050_RS120380

9. 3, 5-Bisphosphate Nucleotidase, EC 3.1.3.7, 3.1.3.97
   Water + adenosine 3,5-bismonophosphate(4-) => AMP + hydrogenphosphate  (cytosol)

10. ATPcytidine 5-Phosphotransferase, EC 2.7.1.213, 2.7.1.48
   ATP + Cytidine => ADP + CMP + proton  (cytosol)
   Genes: SAG0050_RS114000 or WP_001227819.1

11. cytidine kinase (GTP), EC 2.7.1.213, 2.7.1.48
   Cytidine + GTP => CMP + GDP + proton  (cytosol)
   Genes: SAG0050_RS114000 or WP_001227819.1

12. Cytidylate Kinase (CMP), EC 2.7.4.14, 2.7.4.25
   ATP + CMP <=> ADP + CDP  (cytosol)
   Genes: cmk [WP_001084720.1] or SAG0050_RS111095

13. adenylate kinase (CTP)
   AMP + CTP <=> ADP + CDP  (cytosol)
   Genes: 1105253.3.783_17.peg

14. Nucleoside-Diphosphate Kinase (ATP:CDP), EC 2.7.4.6
   ATP + CDP <=> ADP + CTP  (cytosol)
   Genes: SAG0050_RS111445 or WP_000438312.1

15. ribonucleoside-triphosphate reductase (CTP), EC 1.17.4.2
   CTP + Reduced thioredoxin => dCTP + Water + Oxidized thioredoxin  (cytosol)
   Genes: SAG0050_RS113570

16. adenylate kinase (dCTP)
   AMP + dCTP <=> ADP + dCDP  (cytosol)
   Genes: 1105253.3.783_17.peg

17. Cytidylate Kinase (dCMP), EC 2.7.4.13, 2.7.4.14, 2.7.4.25
   ATP + dCMP <=> ADP + dCDP  (cytosol)
   Genes: SAG0050_RS111095 or cmk [WP_001084720.1]

18. Nucleoside-Diphosphate Kinase (ATP:dCDP), EC 2.7.4.6
   ATP + dCDP <=> ADP + dCTP  (cytosol)
   Genes: SAG0050_RS111445 or WP_000438312.1

19. Ribonucleoside-Diphosphate Reductase (CDP), EC 1.17.4.1
   CDP + Reduced thioredoxin => dCDP + Water + Oxidized thioredoxin  (cytosol)
   Genes: (SAG0050_RS120270 or SAG0050_RS118560) and (SAG0050_RS118555 or SAG0050_RS114035) and (SAG0050_RS118565 or SAG0050_RS114040)

20. Deoxyuridine Kinase (ATP:Deoxyuridine), EC 2.7.1.145, 2.7.1.21
   ATP + Deoxyuridine => ADP + dUMP + proton  (cytosol)
   Genes: QOR44_RS05390 [WP_000068109.1] or SAG0050_RS112105

21. Thymidylate Synthase, EC 2.1.1.45
   dUMP + 5,10-Methylenetetrahydrofolate => 7,8-Dihydrofolate + dTMP  (cytosol)
   Genes: 1105253.3.932_20.peg

22. DTMP Kinase, EC 2.7.4.12, 2.7.4.13, 2.7.4.9
   ATP + dTMP => ADP + dTDP  (cytosol)
   Genes: WP_000715592.1 or SAG0050_RS120525

23. adenylate kinase (dTTP)
   AMP + dTTP <=> ADP + dTDP  (cytosol)
   Genes: 1105253.3.783_17.peg

24. Nucleoside-Diphosphate Kinase (ATP:dTDP), EC 2.7.4.6
   ATP + dTDP <=> ADP + dTTP  (cytosol)
   Genes: SAG0050_RS111445 or WP_000438312.1

25. ATP:dUMP Phosphotransferase, EC 3.2.1.18
   ATP + dUMP <=> ADP + dUDP  (cytosol)
   Genes: gmk [WP_000003861.1] or SAG0050_RS119075

26. adenylate kinase (dUTP)
   AMP + dUTP <=> ADP + dUDP  (cytosol)
   Genes: 1105253.3.783_17.peg

27. Nucleoside-Diphosphate Kinase (ATP:dUDP), EC 2.7.4.6
   ATP + dUDP <=> ADP + dUTP  (cytosol)
   Genes: SAG0050_RS111445 or WP_000438312.1

28. Deoxyuridine Phosphorylase, EC 2.4.2.1, 2.4.2.2, 2.4.2.3, 2.4.2.4
   Deoxyuridine + hydrogenphosphate <=> 2-Deoxy-D-ribose 1-phosphate + uracil  (cytosol)
   Genes: (SAG0050_RS119970 or SAG0050_RS119980) or (WP_000173383.1 or WP_000022110.1)

29. Nucleoside-Diphosphate Kinase (ATP:GDP), EC 2.7.4.6
   ATP + GDP <=> ADP + GTP  (cytosol)
   Genes: SAG0050_RS111445 or WP_000438312.1

30. Nucleoside-Diphosphate Kinase (ATP:DIDP), EC 2.7.4.6
   ATP + dIDP <=> ADP + dITP(4-)  (cytosol)
   Genes: WP_000438312.1

31. Nucleoside-Diphosphate Kinase (ATP:UDP), EC 2.7.4.6
   ATP + UDP <=> ADP + UTP  (cytosol)
   Genes: 1105253.3.1972_16.peg

32. CTP Synthase (NH3), EC 6.3.4.2
   ATP + Ammonium + UTP => ADP + CTP + 2 proton + hydrogenphosphate  (cytosol)
   Genes: SAG0050_RS111330 or (SAG0050_RS116950 or WP_000514053.1)

33. UTPcytidine 5-phosphotransferase, EC 2.7.1.48
   Cytidine + UTP => CMP + proton + UDP  (cytosol)
   Genes: SAG0050_RS114000 or WP_001227819.1

34. ribonucleoside-triphosphate reductase (UTP), EC 1.17.4.2
   Reduced thioredoxin + UTP => dUTP + Water + Oxidized thioredoxin  (cytosol)
   Genes: SAG0050_RS113570

35. Uridine triphosphate:AMP phosphotransferase, EC 2.7.4.10
   AMP + UTP <=> ADP + UDP  (cytosol)
   Genes: 1105253.3.783_17.peg

36. ATP:nucleoside-phosphate phosphotransferase
   ATP + Nucleoside phosphate <=> ADP + Nucleoside diphosphate  (cytosol)
   Genes: gmk [WP_000003861.1] or SAG0050_RS119075

37. 5-Nucleotidase (AMP), EC 3.1.3.5
   AMP + Water => Adenosine + hydrogenphosphate  (cytosol)
   Genes: SAG0050_RS116410

38. Adenosine Kinase, EC 2.7.1.20, 2.7.1.74
   Adenosine + ATP => ADP + AMP + proton  (cytosol)
   Genes: SAG0050_RS115665 or coaE [WP_000930246.1]

39. Purine-Nucleoside Phosphorylase (Adenosine), EC 2.4.2.1
   Adenosine + hydrogenphosphate <=> Adenine + alpha-D-Ribose 1-phosphate  (cytosol)
   Genes: (SAG0050_RS119980 or SAG0050_RS119970) or (WP_000022110.1 or WP_000173383.1)

40. Purine-Nucleoside Phosphorylase (Xanthosine), EC 2.4.2.-, 2.4.2.1
   hydrogenphosphate + xanthosine <=> alpha-D-Ribose 1-phosphate + Xanthine  (cytosol)
   Genes: (SAG0050_RS119970 or SAG0050_RS119980) or (WP_000173383.1 or WP_000022110.1)

41. Ribonucleoside-Diphosphate Reductase (ADP), EC 1.17.4.1
   ADP + Reduced thioredoxin => dADP + Water + Oxidized thioredoxin  (cytosol)
   Genes: (SAG0050_RS118555 or SAG0050_RS114035) and (SAG0050_RS118560 or SAG0050_RS120270) and (SAG0050_RS114040 or SAG0050_RS118565)

42. adenylate kinase (dATP)
   AMP + dATP <=> ADP + dADP  (cytosol)
   Genes: 1105253.3.783_17.peg

43. guanylate kinase (GMPdATP), EC 2.7.4.8
   dATP + GMP <=> dADP + GDP  (cytosol)
   Genes: SAG0050_RS119075 or gmk [WP_000003861.1]

44. Nucleoside-Diphosphate Kinase (ATP:dADP), EC 2.7.4.6
   ATP + dADP <=> ADP + dATP  (cytosol)
   Genes: SAG0050_RS111445 or WP_000438312.1

45. ATP:AMP Phosphotransferase Ec:2.7.4.11
   ATP + dAMP(2-) <=> ADP + dADP  (cytosol)
   Genes: SAG0050_RS117040 or WP_001050424.1

46. Ribonucleoside-Diphosphate Reductase (GDP), EC 1.17.4.1
   GDP + Reduced thioredoxin => dGDP + Water + Oxidized thioredoxin  (cytosol)
   Genes: (SAG0050_RS118565 or SAG0050_RS114040) and (SAG0050_RS120270 or SAG0050_RS118560) and (SAG0050_RS114035 or SAG0050_RS118555)

47. adenylate kinase (dGTP)
   AMP + dGTP <=> ADP + dGDP  (cytosol)
   Genes: 1105253.3.783_17.peg

48. Deoxyguanylate Kinase (dGMP:ATP), EC 2.7.4.12, 2.7.4.13, 2.7.4.8
   ATP + dGMP <=> ADP + dGDP  (cytosol)
   Genes: (gmk [WP_000003861.1] or SAG0050_RS119075) or (SAG0050_RS119075 or gmk [WP_000003861.1])

49. Nucleoside-Diphosphate Kinase (ATP:dGDP), EC 2.7.4.6
   ATP + dGDP <=> ADP + dGTP  (cytosol)
   Genes: SAG0050_RS111445 or WP_000438312.1

50. Nucleoside triphosphate tripolyhydrolase, EC 3.1.5.1
   dGTP + Water => Deoxyguanosine + triphosphate(5-)  (cytosol)
   Genes: SAG0050_RS114975

51. ATP:Deoxyguanosine 5-Phosphotransferase, EC 2.7.1.113
   ATP + Deoxyguanosine => ADP + dGMP + proton  (cytosol)
   Genes: ((SAG0050_RS119480 or WP_000909520.1) and SAG0050_RS119480) or SAG0050_RS119480

52. 5-Nucleotidase (dGMP), EC 3.1.3.5, 3.1.3.89
   dGMP + Water => Deoxyguanosine + hydrogenphosphate  (cytosol)
   Genes: SAG0050_RS116410

53. adenylate kinase (Inorganic triphosphate), EC 2.7.4.3
   AMP + triphosphate(5-) <=> ADP + Diphosphate  (cytosol)
   Genes: WP_001050424.1 or SAG0050_RS117040

54. Ribonucleoside-Diphosphate Reductase (UDP), EC 1.17.4.1
   Reduced thioredoxin + UDP => dUDP + Water + Oxidized thioredoxin  (cytosol)
   Genes: (SAG0050_RS118560 or SAG0050_RS120270) and (SAG0050_RS114035 or SAG0050_RS118555) and (SAG0050_RS118565 or SAG0050_RS114040)

55. ribonucleoside-triphosphate reductase (ATP), EC 1.17.4.2
   ATP + Reduced thioredoxin => dATP + Water + Oxidized thioredoxin  (cytosol)
   Genes: SAG0050_RS113570

56. ribonucleoside-triphosphate reductase (GTP), EC 1.17.4.2
   GTP + Reduced thioredoxin => dGTP + Water + Oxidized thioredoxin  (cytosol)
   Genes: SAG0050_RS113570

57. Thymidine Kinase (ATP:Thymidine), EC 2.7.1.145, 2.7.1.21
   ATP + Thymidine => ADP + dTMP + proton  (cytosol)
   Genes: QOR44_RS05390 [WP_000068109.1] or SAG0050_RS112105

58. UMP Kinase, EC 2.7.4.14, 2.7.4.22, 2.7.4.4
   ATP + UMP <=> ADP + UDP  (cytosol)
   Genes: (SAG0050_RS117040 or WP_001050424.1) or (SAG0050_RS119075 or gmk [WP_000003861.1])

59. Adenylosuccinate Synthase, EC 6.3.4.4
   L-aspartate + GTP + IMP => N6-(1,2-Dicarboxyethyl)-AMP + GDP + 2 proton + hydrogenphosphate  (cytosol)
   Genes: 1105253.3.269.peg

60. ITPcytidine 5-phosphotransferase, EC 2.7.4.14
   Cytidine + ITP(3-) => CMP + proton + IDP(3-)  (cytosol)
   Genes: cmk [WP_001084720.1] or SAG0050_RS111095

61. Nucleoside-Diphosphate Kinase (ATP:IDP), EC 2.7.4.6
   ATP + IDP(3-) <=> ADP + ITP(3-)  (cytosol)
   Genes: SAG0050_RS111445 or WP_000438312.1

62. Deoxyadenosine Deaminase, EC 3.5.4.4
   2-deoxyadenosine + Water + proton => Deoxyinosine + Ammonium  (cytosol)
   Genes: SAG0050_RS120595 or WP_000189636.1

63. Deoxyadenosine Kinase, EC 2.7.1.145, 2.7.1.74, 2.7.1.76
   ATP + 2-deoxyadenosine => ADP + dAMP(2-) + proton  (cytosol)
   Genes: (WP_000909520.1 or SAG0050_RS119480) and SAG0050_RS119480

64. 5-Nucleotidase (dAMP), EC 3.1.3.5, 3.1.3.89
   dAMP(2-) + Water => 2-deoxyadenosine + hydrogenphosphate  (cytosol)
   Genes: SAG0050_RS116410

65. Guanylate Kinase (GMP:ATP), EC 2.7.4.8
   ATP + GMP <=> ADP + GDP  (cytosol)
   Genes: (SAG0050_RS119075 or gmk [WP_000003861.1]) or (gmk [WP_000003861.1] or SAG0050_RS119075)

66. GMP Reductase, EC 1.7.1.7
   GMP + 2 proton + Nicotinamide adenine dinucleotide phosphate - reduced => IMP + Nicotinamide adenine dinucleotide phosphate + Ammonium  (cytosol)
   Genes: 1105253.3.1825.peg

67. IMP Dehydrogenase, EC 1.1.1.205
   Water + IMP + Nicotinamide adenine dinucleotide => proton + Nicotinamide adenine dinucleotide - reduced + Xanthosine 5-phosphate  (cytosol)
   Genes: 1105253.3.1933_19.peg

68. GMP Synthase, EC 6.3.5.2
   ATP + L-glutamine + Water + Xanthosine 5-phosphate => AMP + L-glutamate + GMP + 2 proton + Diphosphate  (cytosol)
   Genes: 1105253.3.1635_17.peg

69. 5-Nucleotidase (GMP), EC 3.1.3.5
   GMP + Water => Guanosine + hydrogenphosphate  (cytosol)
   Genes: SAG0050_RS116410

70. 5-Nucleotidase (XMP), EC 3.1.3.5
   Water + Xanthosine 5-phosphate => hydrogenphosphate + xanthosine  (cytosol)
   Genes: SAG0050_RS116410

Genes: SAG0050_RS120275, WP_000033913.1, 1105253.3.783_17.peg, WP_001050424.1, SAG0050_RS117040, SAG0050_RS112185, WP_000149079.1, SAG0050_RS115665, coaE, QOR44_RS07540, SAG0050_RS120380, 1105253.3.269.peg, SAG0050_RS111330, SAG0050_RS116950, WP_000514053.1, SAG0050_RS114000, WP_001227819.1, cmk, SAG0050_RS111095, SAG0050_RS120595, WP_000189636.1, WP_000909520.1, SAG0050_RS119480, gmk, SAG0050_RS119075, WP_000715592.1, SAG0050_RS120525, QOR44_RS05390, SAG0050_RS112105, SAG0050_RS119970, SAG0050_RS119980, WP_000173383.1, WP_000022110.1, 1105253.3.1825.peg, 1105253.3.1635_17.peg, 1105253.3.1933_19.peg, SAG0050_RS111445, WP_000438312.1, 1105253.3.1972_16.peg, SAG0050_RS116410, SAG0050_RS114975, SAG0050_RS118555, SAG0050_RS114035, SAG0050_RS118560, SAG0050_RS120270, SAG0050_RS114040, SAG0050_RS118565, SAG0050_RS113570, 1105253.3.932_20.peg

Subsystem: Nucleotide interconversion